Cardiolipin Biosynthesis CL(a-15:0/21:0/i-21:0/i-21:0) (SMP0252997)

Organism: Homo sapiens
Category: Metabolite Pathway / Metabolic

Description
Cardiolipin (CL) is an important component of the inner mitochondrial membrane where it constitutes about 20% of the total lipid composition. It is essential for the optimal function of numerous enzymes that are involved in mitochondrial energy metabolism (Wikipedia). Cardiolipin biosynthesis occurs mainly in the mitochondria, but there also exists an alternative synthesis route for CDP-diacylglycerol that takes place in the endoplasmic reticulum. This second route may supplement this pathway. All membrane-localized enzymes are coloured dark green in the image. First, dihydroxyacetone phosphate (or glycerone phosphate) from glycolysis is used by the cytosolic enzyme glycerol-3-phosphate dehydrogenase [NAD(+)] to synthesize sn-glycerol 3-phosphate. Second, the mitochondrial outer membrane enzyme glycerol-3-phosphate acyltransferase esterifies an acyl-group to the sn-1 position of sn-glycerol 3-phosphate to form 1-acyl-sn-glycerol 3-phosphate (lysophosphatidic acid or LPA). Third, the enzyme 1-acyl-sn-glycerol-3-phosphate acyltransferase converts LPA into phosphatidic acid (PA or 1,2-diacyl-sn-glycerol 3-phosphate) by esterifying an acyl-group to the sn-2 position of the glycerol backbone. PA is then transferred to the inner mitochondrial membrane to continue cardiolipin synthesis. Fourth, magnesium-dependent phosphatidate cytidylyltransferase catalyzes the conversion of PA into CDP-diacylglycerol. Fifth, CDP-diacylglycerol--glycerol-3-phosphate 3-phosphatidyltransferase synthesizes phosphatidylglycerophosphate (PGP). Sixth, phosphatidylglycerophosphatase and protein-tyrosine phosphatase dephosphorylates PGP to form phosphatidylglycerol (PG). Last, cardiolipin synthase catalyzes the synthesis of cardiolipin by transferring a phosphatidyl group from a second CDP-diacylglycerol to PG. It requires a divalent metal cation cofactor.

References
PMID 16678169, PMID 21173190, PMID 22409430, PMID 18238778, PMID 16460752, PMID 24549054, PMID 7772607, PMID 14702039, PMID 17974005